Fatty acid biosynthesis in Weeksella virosa (strain ATCC 43766 / DSM 16922 / JCM 21250 / NBRC 16016 / NCTC 11634 / CL345/78)
Subsystem of Path2Models BMID000000140439, a genome-scale metabolic model of Weeksella virosa (strain ATCC 43766 / DSM 16922 / JCM 21250 / NBRC 16016 / NCTC 11634 / CL345/78). It holds 46 reactions and 21 genes.
The model assigns no subsystems; reactions are grouped by the KEGG pathway of their KEGG reaction, so a group may be only a fragment of its pathway. Arrows are two-way because the pipeline did not curate directions.

reaction | equation | compartment | EC | gene rule | PMID
MNXR1835_i: Hexadecanoyl-[acyl-carrier protein]:malonyl-CoA C-acyltransferase(decarboxylating, oxoacyl- and enoyl-reducing) | H(+) + NADH(2-) + trans-Hexadec-2-enoyl-[acp] <=> NAD(+) + palmitoyl-[acyl-carrier protein] | intracellular | 1.3.1.9, 2.3.1.86 | Weevi_1685 or Weevi_0442 | -
MNXR36453_i: R07762 | CO(2) + 3-Oxostearoyl-[acp] + holo-[acyl-carrier protein] <=> carboxyacetyl-[acyl-carrier protein] + palmitoyl-[acyl-carrier protein] | intracellular | 2.3.1.179, 2.3.1.199, 2.3.1.41 | Weevi_1071 or Weevi_1550 or Weevi_1562 | -
MNXR60675_i: R08161 | 2 H2O + an oxidized electron acceptor + Hexadecenoyl-[acyl-carrier protein] <=> AH2 + dioxygen + palmitoyl-[acyl-carrier protein] | intracellular | 1.14.19.2 | Weevi_0221 | -
MNXR59480_i: Acyl-[acyl-carrier-protein],hydrogen-donor:oxygen oxidoreductase | Oleoyl-[acyl-carrier protein] + 2 H2O + an oxidized electron acceptor <=> Octadecanoyl-[acyl-carrier protein] + AH2 + dioxygen | intracellular | 1.14.19.2 | Weevi_0221 or Weevi_1634 | -
MNXR1839_i: R07765 | H(+) + NADH(2-) + (2E)-Octadecenoyl-[acp] <=> Octadecanoyl-[acyl-carrier protein] + NAD(+) | intracellular | 1.3.1.93 | Weevi_0442 or Weevi_1685 | -
MNXR1831_i: Tetradecanoyl-[acyl-carrier protein]:malonyl-CoA C-acyltransferase(decarboxylating, oxoacyl- and enoyl-reducing) | H(+) + NADH(2-) + trans-Tetradec-2-enoyl-[acp] <=> myristoyl-[acyl-carrier protein] + NAD(+) | intracellular | 1.3.1.9, 2.3.1.86 | Weevi_1685 or Weevi_0442 | -
MNXR36129_i: Tetradecanoyl-[acyl-carrier protein]:malonyl-[acyl-carrier-protein] C-acyltransferase (decarboxylating) | CO(2) + 3-oxopalmitoyl-[acyl-carrier protein] + holo-[acyl-carrier protein] <=> carboxyacetyl-[acyl-carrier protein] + myristoyl-[acyl-carrier protein] | intracellular | 2.3.1.179, 2.3.1.180, 2.3.1.41, 2.3.1.85, 2.3.1.86 | Weevi_1071 or Weevi_1550 or Weevi_1562 | -
MNXR36022_i: Acyl-[acyl-carrier-protein]:malonyl-[acyl-carrier-protein] C-acyltransferase (decarboxylating) | acetyl-[acyl-carrier protein] + carboxyacetyl-[acyl-carrier protein] <=> acetoacetyl-[acyl-carrier protein] + CO(2) + holo-[acyl-carrier protein] | intracellular | 2.3.1.179, 2.3.1.180, 2.3.1.41, 2.3.1.85, 2.3.1.86 | Weevi_1554 or Weevi_1658 or Weevi_1790 or Weevi_1550 or Weevi_1562 or Weevi_1071 | -
MNXR35617_i: acetyl-CoA:[acyl-carrier-protein] S-acetyltransferase | CoA + acetyl-[acyl-carrier protein] <=> acetyl-CoA(4-) + holo-[acyl-carrier protein] | intracellular | 2.3.1.179, 2.3.1.180, 2.3.1.38, 2.3.1.41, 2.3.1.85, 2.3.1.86 | Weevi_1554 or Weevi_1658 or Weevi_1790 | -
MNXR54913_i: dodecanoyl-[acyl-carrier-protein]:malonyl-[acyl-carrier-protein] C-acyltransferase (decarboxylating) | CO(2) + 3-Oxotetradecanoyl-[acp] + holo-[acyl-carrier protein] <=> carboxyacetyl-[acyl-carrier protein] + a dodecanoyl-[acp] | intracellular | 2.3.1.179, 2.3.1.180, 2.3.1.41, 2.3.1.85, 2.3.1.86 | Weevi_1071 or Weevi_1550 or Weevi_1562 | -
MNXR55308_i: Dodecanoyl-[acyl-carrier protein]:malonyl-CoA C-acyltransferase(decarboxylating, oxoacyl- and enoyl-reducing) | H(+) + NADH(2-) + trans-Dodec-2-enoyl-[acp] <=> a dodecanoyl-[acp] + NAD(+) | intracellular | 1.3.1.9, 2.3.1.86 | Weevi_1685 or Weevi_0442 | -
MNXR55309_i: Dodecanoyl-[acyl-carrier protein]: malonyl-CoA C-acyltransferase(decarboxylating, oxoacyl- and enoyl-reducing and thioester-hydrolysing) | H(+) + trans-Dodec-2-enoyl-[acp] + NADPH <=> NADP(+) + a dodecanoyl-[acp] | intracellular | 1.3.1.10, 2.3.1.85 | Weevi_0442 or Weevi_1685 | -
MNXR36855_i: Dodecanoyl-[acyl-carrier-protein] hydrolase | H2O + a dodecanoyl-[acp] <=> H(+) + laurate + holo-[acyl-carrier protein] | intracellular | 3.1.2.14, 3.1.2.21 | - | -
MNXR36128_i: Decanoyl-[acyl-carrier protein]:malonyl-[acyl-carrier-protein] C-acyltransferase (decarboxylating) | CO(2) + 3-Oxododecanoyl-[acp] + holo-[acyl-carrier protein] <=> decanoyl-[acyl-carrier protein] + carboxyacetyl-[acyl-carrier protein] | intracellular | 2.3.1.179, 2.3.1.180, 2.3.1.41, 2.3.1.85, 2.3.1.86 | Weevi_1071 or Weevi_1550 or Weevi_1562 | -
MNXR1825_i: Decanoyl-[acyl-carrier protein]:malonyl-CoA C-acyltransferase(decarboxylating, oxoacyl- and enoyl-reducing) | H(+) + NADH(2-) + trans-Dec-2-enoyl-[acp] <=> decanoyl-[acyl-carrier protein] + NAD(+) | intracellular | 1.3.1.9, 2.3.1.86 | Weevi_1685 or Weevi_0442 | -
MNXR1826_i: Decanoyl-[acyl-carrier protein]:malonyl-CoA C-acyltransferase(decarboxylating, oxoacyl- and enoyl-reducing and thioester-hydrolysing) | H(+) + trans-Dec-2-enoyl-[acp] + NADPH <=> decanoyl-[acyl-carrier protein] + NADP(+) | intracellular | 1.3.1.10, 2.3.1.85 | Weevi_0442 or Weevi_1685 | -
MNXR192_i: R07763 | H(+) + 3-Oxostearoyl-[acp] + NADPH <=> 3-Hydroxyoctadecanoyl-[acp] + NADP(+) | intracellular | 1.1.1.100 | Weevi_0015 or Weevi_1549 or Weevi_1859 | -
MNXR148_i: R07764 | H2O + (2E)-Octadecenoyl-[acp] <=> 3-Hydroxyoctadecanoyl-[acp] | intracellular | 4.2.1.134 | Weevi_1569 | -
MNXR190_i: (3R)-3-Hydroxypalmitoyl-[acyl-carrier-protein]:NADP+ oxidoreductase | H(+) + 3-oxopalmitoyl-[acyl-carrier protein] + NADPH <=> (3R)-3-Hydroxypalmitoyl-[acyl-carrier protein] + NADP(+) | intracellular | 1.1.1.100, 2.3.1.85, 2.3.1.86 | Weevi_0015 or Weevi_1549 or Weevi_1859 | -
MNXR146_i: (3R)-3-Hydroxypalmitoyl-[acyl-carrier-protein] hydro-lyase | H2O + trans-Hexadec-2-enoyl-[acp] <=> (3R)-3-Hydroxypalmitoyl-[acyl-carrier protein] | intracellular | 2.3.1.85, 2.3.1.86, 4.2.1.59, 4.2.1.61 | Weevi_0500 or Weevi_1569 | -
MNXR188_i: (3R)-3-Hydroxytetradecanoyl-[acyl-carrier-protein]:NADP+ oxidoreductase | H(+) + 3-Oxotetradecanoyl-[acp] + NADPH <=> (3R)-3-Hydroxytetradecanoyl-[acyl-carrier protein] + NADP(+) | intracellular | 1.1.1.100, 2.3.1.85, 2.3.1.86 | Weevi_0015 or Weevi_1549 or Weevi_1859 | -
MNXR144_i: (3R)-3-Hydroxypalmitoyl-[acyl-carrier-protein] hydro-lyase | H2O + trans-Tetradec-2-enoyl-[acp] <=> (3R)-3-Hydroxytetradecanoyl-[acyl-carrier protein] | intracellular | 2.3.1.85, 2.3.1.86, 4.2.1.59, 4.2.1.61 | Weevi_0500 or Weevi_1569 | -
MNXR186_i: (3R)-3-Hydroxydodecanoyl-[acyl-carrier-protein]:NADP+ oxidoreductase | H(+) + 3-Oxododecanoyl-[acp] + NADPH <=> (R)-3-Hydroxydodecanoyl-[acp] + NADP(+) | intracellular | 1.1.1.100, 2.3.1.85, 2.3.1.86 | Weevi_0015 or Weevi_1549 or Weevi_1859 | -
MNXR142_i: (3R)-3-Hydroxybutanoyl-[acyl-carrier-protein] hydro-lyase | H2O + trans-Dodec-2-enoyl-[acp] <=> (R)-3-Hydroxydodecanoyl-[acp] | intracellular | 2.3.1.85, 2.3.1.86, 4.2.1.58, 4.2.1.59, 4.2.1.60, 4.2.1.61 | Weevi_0500 or Weevi_1569 | -
MNXR185_i: (3R)-3-Hydroxydecanoyl-[acyl-carrier-protein]:NADP+ oxidoreductase | H(+) + 3-Oxodecanoyl-[acp] + NADPH <=> (3R)-3-Hydroxydecanoyl-[acyl-carrier protein] + NADP(+) | intracellular | 1.1.1.100, 2.3.1.85, 2.3.1.86 | Weevi_0015 or Weevi_1549 or Weevi_1859 | -
MNXR141_i: (3R)-3-Hydroxybutanoyl-[acyl-carrier-protein] hydro-lyase | H2O + trans-Dec-2-enoyl-[acp] <=> (3R)-3-Hydroxydecanoyl-[acyl-carrier protein] | intracellular | 2.3.1.85, 2.3.1.86, 4.2.1.58, 4.2.1.59, 4.2.1.60, 4.2.1.61 | Weevi_0500 or Weevi_1569 | -
MNXR196_i: (3R)-3-Hydroxyoctanoyl-[acyl-carrier-protein]:NADP+ oxidoreductase | H(+) + 3-Oxooctanoyl-[acp] + NADPH <=> (3R)-3-Hydroxyoctanoyl-[acyl-carrier protein] + NADP(+) | intracellular | 1.1.1.100, 2.3.1.85, 2.3.1.86 | Weevi_0015 or Weevi_1549 or Weevi_1859 | -
MNXR152_i: (3R)-3-Hydroxybutanoyl-[acyl-carrier-protein] hydro-lyase | H2O + trans-Oct-2-enoyl-[acp] <=> (3R)-3-Hydroxyoctanoyl-[acyl-carrier protein] | intracellular | 2.3.1.85, 2.3.1.86, 4.2.1.58, 4.2.1.59, 4.2.1.61 | Weevi_0500 or Weevi_1569 | -
MNXR195_i: (3R)-3-Hydroxyhexanoyl-[acyl-carrier-protein]:NADP+ oxidoreductase | H(+) + 3-Oxohexanoyl-[acp] + NADPH <=> (R)-3-Hydroxyhexanoyl-[acp] + NADP(+) | intracellular | 1.1.1.100, 2.3.1.85, 2.3.1.86 | Weevi_0015 or Weevi_1549 or Weevi_1859 | -
MNXR151_i: (3R)-3-Hydroxybutanoyl-[acyl-carrier-protein] hydro-lyase | H2O + trans-Hex-2-enoyl-[acp] <=> (R)-3-Hydroxyhexanoyl-[acp] | intracellular | 2.3.1.85, 2.3.1.86, 4.2.1.58, 4.2.1.59 | Weevi_0500 or Weevi_1569 | -
MNXR15709_i: (3R)-3-Hydroxybutanoyl-[acyl-carrier protein]:NADP+ oxidoreductase | H(+) + acetoacetyl-[acyl-carrier protein] + NADPH <=> NADP(+) + (3R)-3-Hydroxybutanoyl-[acyl-carrier protein] | intracellular | 1.1.1.100, 2.3.1.85, 2.3.1.86 | Weevi_0015 or Weevi_1549 or Weevi_1859 | -
MNXR7646_i: (3R)-3-Hydroxybutanoyl-[acyl-carrier-protein] hydro-lyase | H2O + But-2-enoyl-[acyl-carrier protein] <=> (3R)-3-Hydroxybutanoyl-[acyl-carrier protein] | intracellular | 4.2.1.58, 4.2.1.59 | Weevi_0500 or Weevi_1569 | -
MNXR1836_i: Hexadecanoyl-[acyl-carrier protein:malonyl-CoA C-acyltransferase(decarboxylating, oxoacyl- and enoyl-reducing and thioester-hydrolysing) | H(+) + trans-Hexadec-2-enoyl-[acp] + NADPH <=> NADP(+) + palmitoyl-[acyl-carrier protein] | intracellular | 1.3.1.10, 2.3.1.85 | Weevi_0442 or Weevi_1685 | -
MNXR1832_i: Tetradecanoyl-[acyl-carrier protein]:malonyl-CoA C-acyltransferase(decarboxylating, oxoacyl- and enoyl-reducing and thioester-hydrolysing) | H(+) + trans-Tetradec-2-enoyl-[acp] + NADPH <=> NADP(+) + myristoyl-[acyl-carrier protein] | intracellular | 1.3.1.10, 2.3.1.85 | Weevi_0442 or Weevi_1685 | -
MNXR1848_i: Octanoyl-[acyl-carrier protein]:malonyl-CoA C-acyltransferase(decarboxylating, oxoacyl- and enoyl-reducing and thioester-hydrolysing) | H(+) + trans-Oct-2-enoyl-[acp] + NADPH <=> NADP(+) + octanoyl-[acyl-carrier protein] | intracellular | 1.3.1.10, 2.3.1.85 | Weevi_0442 or Weevi_1685 | -
MNXR1846_i: Hexanoyl-[acyl-carrier protein]:oxoacyl- and enoyl-reducing and thioester-hydrolysing) | H(+) + trans-Hex-2-enoyl-[acp] + NADPH <=> Hexanoyl-[acp] + NADP(+) | intracellular | 1.3.1.10, 2.3.1.85 | Weevi_0442 or Weevi_1685 | -
MNXR1845_i: Hexanoyl-[acyl-carrier protein]:malonyl-CoA C-acyltransferase(decarboxylating, oxoacyl- and enoyl-reducing) | H(+) + NADH(2-) + trans-Hex-2-enoyl-[acp] <=> Hexanoyl-[acp] + NAD(+) | intracellular | 1.3.1.9, 2.3.1.86 | Weevi_1685 or Weevi_0442 | -
MNXR36126_i: hexanoyl-[acyl-carrier protein]:malonyl-[acyl-carrier-protein] C-acyltransferase (decarboxylating) | CO(2) + 3-Oxooctanoyl-[acp] + holo-[acyl-carrier protein] <=> carboxyacetyl-[acyl-carrier protein] + Hexanoyl-[acp] | intracellular | 2.3.1.179, 2.3.1.180, 2.3.1.41, 2.3.1.85, 2.3.1.86 | Weevi_1071 or Weevi_1550 or Weevi_1562 | -
MNXR36127_i: Octanoyl-[acyl-carrier protein]:malonyl-[acyl-carrier-protein] C-acyltransferase (decarboxylating) | CO(2) + 3-Oxodecanoyl-[acp] + holo-[acyl-carrier protein] <=> carboxyacetyl-[acyl-carrier protein] + octanoyl-[acyl-carrier protein] | intracellular | 2.3.1.179, 2.3.1.180, 2.3.1.41, 2.3.1.85, 2.3.1.86 | Weevi_1071 or Weevi_1550 or Weevi_1562 | -
MNXR36125_i: butyryl-[acyl-carrier protein]:malonyl-[acyl-carrier-protein] C-acyltransferase (decarboxylating) | CO(2) + 3-Oxohexanoyl-[acp] + holo-[acyl-carrier protein] <=> carboxyacetyl-[acyl-carrier protein] + Butyryl-[acp] | intracellular | 2.3.1.179, 2.3.1.180, 2.3.1.41, 2.3.1.85, 2.3.1.86 | Weevi_1071 or Weevi_1550 or Weevi_1562 | -
MNXR1843_i: Butyryl-[acyl-carrier protein]:malonyl-CoA C-acyltransferase(decarboxylating, oxoacyl- and enoyl-reducing) | H(+) + NADH(2-) + But-2-enoyl-[acyl-carrier protein] <=> Butyryl-[acp] + NAD(+) | intracellular | 1.3.1.9, 2.3.1.86 | Weevi_1685 or Weevi_0442 | -
MNXR1844_i: Butyryl-[acyl-carrier protein]:malonyl-CoA C-acyltransferase(decarboxylating, oxoacyl- and enoyl-reducing and thioester-hydrolysing) | H(+) + But-2-enoyl-[acyl-carrier protein] + NADPH <=> Butyryl-[acp] + NADP(+) | intracellular | 1.3.1.10 | Weevi_0442 or Weevi_1685 | -
MNXR1847_i: Octanoyl-[acyl-carrier protein]:malonyl-CoA C-acyltransferase(decarboxylating, oxoacyl- and enoyl-reducing) | H(+) + NADH(2-) + trans-Oct-2-enoyl-[acp] <=> NAD(+) + octanoyl-[acyl-carrier protein] | intracellular | 1.3.1.9, 2.3.1.86 | Weevi_1685 or Weevi_0442 | -
MNXR35619_i: Malonyl-CoA:[acyl-carrier-protein] S-malonyltransferase | CoA + carboxyacetyl-[acyl-carrier protein] <=> malonyl-CoA(5-) + holo-[acyl-carrier protein] | intracellular | 2.3.1.0, 2.3.1.39, 2.3.1.85, 2.3.1.86 | Weevi_1976 | -
MNXR358_i: Acetyl-CoA:carbon-dioxide ligase (ADP-forming) | H(+) + malonyl-CoA(5-) + ADP + phosphate <=> acetyl-CoA(4-) + ATP + bicarbonate | intracellular | 6.4.1.2 | Weevi_0669 or Weevi_1451 or Weevi_1452 or Weevi_1939 | -
MNXR2003_i: Palmitate:CoA ligase (AMP-forming) | diphosphate(3-) + AMP + palmitoyl-CoA <=> palmitate + CoA + ATP | intracellular | 6.2.1.12, 6.2.1.3 | Weevi_1819 | -

Genes: Weevi_1685, Weevi_0442, Weevi_0221, Weevi_1634, Weevi_1569, Weevi_1071, Weevi_1550, Weevi_1562, Weevi_0015, Weevi_1549, Weevi_1859, Weevi_1554, Weevi_1658, Weevi_1790, Weevi_0500, Weevi_1976, Weevi_1819, Weevi_0669, Weevi_1451, Weevi_1452, Weevi_1939